Lipopolysaccharide Biosynthesis / Recycling in an organism or community that the file does not name
Subsystem of S_typhimurium_LT2 (behzadk/ParaGEM), a genome-scale metabolic model of an organism or community that the file does not name. It holds 61 reactions and 52 genes.
The model file names no subsystems; reactions are grouped by the subsystem or pathway that their identifiers have in BiGG, VMH, KEGG or MetaCyc, so a group may be only a fragment of its pathway.

reaction | equation | compartment | EC | gene rule | PMID
ECAtpp: Enterobacterial common antigen transferase (flippase, cytoplasm to periplasm) | Undecaprenyl-diphospho N-acetylglucosamine-N-acetylmannosaminuronate-N-acetamido-4,6-dideoxy-D-galactose [cytosol] → Undecaprenyl-diphospho N-acetylglucosamine-N-acetylmannosaminuronate-N-acetamido-4,6-dideoxy-D-galactose [periplasm] | several | - | AAL22775_1 | -
ECAP1pp: Enterobacterial common antigen polymerase (periplasm) | 2 Undecaprenyl-diphospho N-acetylglucosamine-N-acetylmannosaminuronate-N-acetamido-4,6-dideoxy-D-galactose → (enterobacterial common antigen)x2 undecaprenyl-diphosphate + H+ + Undecaprenyl diphosphate | periplasm | - | AAL22768_1 and AAL22777_1 | -
ECAP2pp: Enterobacterial common antigen polymerase (periplasm) | (enterobacterial common antigen)x2 undecaprenyl-diphosphate + Undecaprenyl-diphospho N-acetylglucosamine-N-acetylmannosaminuronate-N-acetamido-4,6-dideoxy-D-galactose → (enterobacterial common antigen)x3 undecaprenyl-diphosphate + H+ + Undecaprenyl diphosphate | periplasm | - | AAL22768_1 and AAL22777_1 | -
ECAP3pp: Enterobacterial common antigen polymerase (periplasm) | (enterobacterial common antigen)x3 undecaprenyl-diphosphate + Undecaprenyl-diphospho N-acetylglucosamine-N-acetylmannosaminuronate-N-acetamido-4,6-dideoxy-D-galactose → (enterobacterial common antigen)x4 undecaprenyl-diphosphate + H+ + Undecaprenyl diphosphate | periplasm | - | AAL22768_1 and AAL22777_1 | -
ECA4OALpp: Enterobacterial common antigen (x4) O-antigen ligase (periplasm) | Core oligosaccharide lipid A + (enterobacterial common antigen)x4 undecaprenyl-diphosphate → (enterobacterial common antigen)x4 core oligosaccharide lipid A + H+ + Undecaprenyl diphosphate | periplasm | - | - | -
ECA4COLIPAabctex: Enterobacterial common antigen (x4) core oligosaccharide lipid A transport via ABC system (periplasm to extracellular) | ATP [cytosol] + H2O [cytosol] + (enterobacterial common antigen)x4 core oligosaccharide lipid A [periplasm] → ADP [cytosol] + H+ [cytosol] + Phosphate [cytosol] + (enterobacterial common antigen)x4 core oligosaccharide lipid A [extracellular space] | several | - | AAL22186_1 and AAL22187_1 and AAL22188_1 and AAL23298_1 and AAL23299_1 | -
COLIPAKpp: Lipid A core kinase (periplasm) | Core oligosaccharide lipid A + Undecaprenyl diphosphate → Core oligosaccharide lipid A diphosphate + Undecaprenyl phosphate | periplasm | - | AAL21116_1 | -
COLIPAPabctex: Core oligosaccharide lipid A diphosphate transport via ABC system (periplasm to extracellular) | ATP [cytosol] + H2O [cytosol] + Core oligosaccharide lipid A diphosphate [periplasm] → ADP [cytosol] + H+ [cytosol] + Phosphate [cytosol] + Core oligosaccharide lipid A diphosphate [extracellular space] | several | - | AAL22186_1 and AAL22187_1 and AAL22188_1 and AAL23298_1 and AAL23299_1 | -
UDCPPtppi: Undecaprenyl phosphate transport (cytoplasm to periplasm) | Undecaprenyl phosphate [periplasm] → Undecaprenyl phosphate [cytosol] | several | - | - | -
UPLA4FNT: Undecaprenyl phosphate-L-Ara4FN transferase | Undecaprenyl phosphate + Uridine 5''-diphospho-{beta}-4-deoxy-4-formamido-L-arabinose → Undecaprenyl phosphate-4-amino-4-formyl-L-arabinose + UDP | cytosol | - | AAL21199_1 or AAL23029_1 | -
UPLA4FNF: Undecaprenyl phosphate-L-Ara4FN formylase | H2O + Undecaprenyl phosphate-4-amino-4-formyl-L-arabinose → Formate + Undecaprenyl phosphate-4-amino-4-deoxy-L-arabinose | cytosol | - | AAL21201_1 | -
ULA4Ntppi: Transport (cytoplasm to periplasm) | Undecaprenyl phosphate-4-amino-4-deoxy-L-arabinose [cytosol] → Undecaprenyl phosphate-4-amino-4-deoxy-L-arabinose [periplasm] | several | - | AAL21203_1 and AAL21204_1 | -
LA4NTpp: 4-amino-4-deoxy-L-arabinotransferase (LPS lipid A modification, periplasmic face of membrane)) | Core oligosaccharide lipid A + Undecaprenyl phosphate-4-amino-4-deoxy-L-arabinose → 4-Amino-4-deoxy-L-arabinose modified core oligosaccharide lipid A + Undecaprenyl phosphate | periplasm | - | AAL21202_1 | -
ACOLIPAabctex: Arabinose modified core oligosaccharide lipid A transport via ABC system (periplasm to extracellular) | ATP [cytosol] + H2O [cytosol] + 4-Amino-4-deoxy-L-arabinose modified core oligosaccharide lipid A [periplasm] → ADP [cytosol] + H+ [cytosol] + Phosphate [cytosol] + 4-Amino-4-deoxy-L-arabinose modified core oligosaccharide lipid A [extracellular space] | several | - | AAL22186_1 and AAL22187_1 and AAL22188_1 and AAL23298_1 and AAL23299_1 | -
K2L4Aabctex: KDO(2)-lipid IV A transport via ABC system (periplasm to extracellular) | ATP [cytosol] + H2O [cytosol] + KDO(2)-lipid IV(A) [periplasm] → ADP [cytosol] + H+ [cytosol] + Phosphate [cytosol] + KDO(2)-lipid IV(A) [extracellular space] | several | - | AAL22186_1 and AAL22187_1 and AAL22188_1 and AAL23298_1 and AAL23299_1 | -
KDOPS: 3-deoxy -D-manno-octulosonic -acid 8-phosphate synthase | D-Arabinose 5-phosphate + H2O + Phosphoenolpyruvate → 3-Deoxy-D-manno-octulosonate 8-phosphate + Phosphate | cytosol | 2.5.1.55 | AAL20687_1 | -
KDOPP: 3-deoxy-manno-octulosonate-8-phosphatase | H2O + 3-Deoxy-D-manno-octulosonate 8-phosphate → 3-Deoxy-D-manno-2-octulosonate + Phosphate | cytosol | 3.1.3.45 | AAL22185_1 | -
KDOCT2: 3-deoxy-manno-octulosonate cytidylyltransferase | CTP + 3-Deoxy-D-manno-2-octulosonate → CMP-3-deoxy-D-manno-octulosonate + Diphosphate | cytosol | 2.7.7.38 | AAL19922_1 | -
MOAT: 3-deoxy-D-manno-octulosonic acid transferase | CMP-3-deoxy-D-manno-octulosonate + 2,3,2'3'-Tetrakis(beta-hydroxymyristoyl)-D-glucosaminyl-1,6-beta-D-glucosamine 1,4'-bisphosphate → CMP + H+ + KDO-lipid IV(A) | cytosol | 2.4.99.12 | AAL22583_1 | -
MOAT2: 3-deoxy-D-manno-octulosonic acid transferase | CMP-3-deoxy-D-manno-octulosonate + KDO-lipid IV(A) → CMP + H+ + KDO(2)-lipid IV(A) | cytosol | 2.4.99.13 | AAL22583_1 | -
EDTXS1: Endotoxin Synthesis (lauroyl transferase) | Dodecanoyl-ACP (n-C12:0ACP) + KDO(2)-lipid IV(A) → Acyl carrier protein + KDO(2)-lipid IV(A) with laurate | cytosol | 2.3.1.241 | AAL20085_1 | -
UAGAAT: UDP-N-acetylglucosamine acyltransferase | (R)-3-Hydroxytetradecanoyl-[acyl-carrier protein] + UDP-N-acetyl-D-glucosamine ⇌ Acyl carrier protein + UDP-3-O-(3-hydroxytetradecanoyl)-N-acetylglucosamine | cytosol | 2.3.1.129 | AAL19192_1 or (AAL19192_1 and AAL20125_1) | -
UHGADA: UDP-3-O-acetylglucosamine deacetylase | H2O + UDP-3-O-(3-hydroxytetradecanoyl)-N-acetylglucosamine → Acetate + UDP-3-O-(3-hydroxytetradecanoyl)-D-glucosamine | cytosol | 3.5.1.108 | AAL19098_1 | -
U23GAAT: UDP-3-O-(3-hydroxymyristoyl)glucosamine acyltransferase | (R)-3-Hydroxytetradecanoyl-[acyl-carrier protein] + UDP-3-O-(3-hydroxytetradecanoyl)-D-glucosamine → Acyl carrier protein + H+ + UDP-2,3-bis(3-hydroxytetradecanoyl)glucosamine | cytosol | 2.3.1.191 | AAL19190_1 | -
LPADSS: Lipid A disaccaride synthase | 2,3-Bis(3-hydroxytetradecanoyl)-beta-D-glucosaminyl 1-phosphate + UDP-2,3-bis(3-hydroxytetradecanoyl)glucosamine → H+ + Lipid A Disaccharide + UDP | cytosol | 2.4.1.182 | AAL19193_1 | -
TDSK: Tetraacyldisaccharide 4'kinase | ATP + Lipid A Disaccharide → ADP + H+ + 2,3,2'3'-Tetrakis(beta-hydroxymyristoyl)-D-glucosaminyl-1,6-beta-D-glucosamine 1,4'-bisphosphate | cytosol | 2.7.1.130 | AAL19919_1 | -
USHD: UDP-sugar hydrolase | H2O + UDP-2,3-bis(3-hydroxytetradecanoyl)glucosamine → 2 H+ + 2,3-Bis(3-hydroxytetradecanoyl)-beta-D-glucosaminyl 1-phosphate + UMP | cytosol | 3.6.1.54 | AAL19448_1 or AAL19489_1 | -
EDTXS2: Endotoxin Synthesis (myristoyl transferase) | KDO(2)-lipid IV(A) with laurate + Myristoyl-ACP (n-C14:0ACP) → Acyl carrier protein + KDO(2)-lipid (A) | cytosol | 2.3.1.243 | AAL20805_1 | -
HEPT1: Heptosyltransferase I (LPS core synthesis) | ADP-L-glycero-D-manno-heptose + KDO(2)-lipid (A) → ADP + H+ + Heptosyl-kdo2-lipidA | cytosol | 2.4 | AAL22571_1 | -
HEPT2: Heptosyltransferase II (LPS core synthesis) | ADP-L-glycero-D-manno-heptose + Heptosyl-kdo2-lipidA → ADP + H+ + Heptosyl-heptosyl-kdo2-lipidA | cytosol | 2 | AAL22570_1 | -
HEPK1: LPS heptose kinase I (LPS core synthesis) | ATP + Heptosyl-heptosyl-kdo2-lipidA → ADP + H+ + Phospho-heptosyl-heptosyl-kdo2-lipidA | cytosol | - | AAL22580_1 | -
HEPT3: Heptosyltransferase III (LPS core synthesis) | ADP-L-glycero-D-manno-heptose + Phospho-heptosyl-heptosyl-kdo2-lipidA → ADP + H+ + Heptosyl-phospho-heptosyl-heptosyl-kdo2-lipidA | cytosol | - | AAL22582_1 | -
HEPK2: LPS heptose kinase II (LPS core synthesis) | ATP + Heptosyl-phospho-heptosyl-heptosyl-kdo2-lipidA → ADP + H+ + Phospho-heptosyl-phospho-heptosyl-heptosyl-kdo2-lipidA | cytosol | - | AAL22575_1 | -
MOAT3C: 3-deoxy-D-manno-octulosonic acid transferase III (LPS core biosynthesis) | CMP-3-deoxy-D-manno-octulosonate + Phospho-heptosyl-phospho-heptosyl-heptosyl-kdo2-lipidA → CMP + H+ + Kdo-phospho-heptosyl-phospho-heptosyl-heptosyl-kdo2-lipidA | cytosol | - | AAL22574_1 | -
RHAT1: Rhamnosyltransferase I (LPS core biosynthesis) | DTDP-L-rhamnose + Kdo-phospho-heptosyl-phospho-heptosyl-heptosyl-kdo2-lipidA → DTDP + H+ + Inner core oligosaccharide lipid A (E coli) | cytosol | - | - | -
GLCTR1: Glucosyltransferase I (LPS core synthesis) | Inner core oligosaccharide lipid A (E coli) + UDPglucose → Glucosyl-inner core oligosaccharide lipid A + H+ + UDP | cytosol | - | AAL22581_1 | -
GALT1: Galactosyltransferase I (LPS core synthesis) | Glucosyl-inner core oligosaccharide lipid A + UDPglucose → Galactosyl-glucosyl-inner core oligosaccharide lipid A + H+ + UDP | cytosol | - | AAL22578_1 | -
GLCTR2: Glucosyltransferase II (LPS core synthesis) | Galactosyl-glucosyl-inner core oligosaccharide lipid A + UDPglucose → Glucosyl-galactosyl-glucosyl-inner core oligosaccharide lipid A + H+ + UDP | cytosol | - | AAL22577_1 | -
GLCTR3: Glucosyltransferase III (LPS core synthesis) | Glucosyl-galactosyl-glucosyl-inner core oligosaccharide lipid A + UDPglucose → Glucosyl-glucosyl-galactosyl-glucosyl-inner core oligosaccharide lipid A + H+ + UDP | cytosol | - | AAL22576_1 | -
HEPT4: Heptosyltransferase IV (LPS core synthesis) | ADP-L-glycero-D-manno-heptose + Glucosyl-glucosyl-galactosyl-glucosyl-inner core oligosaccharide lipid A → ADP + Core oligosaccharide lipid A + H+ | cytosol | 2.4.1.56 | - | -
COLIPAabcpp: Core oligosaccharide lipid A transport via ABC system (periplasm) | ATP [cytosol] + Core oligosaccharide lipid A [cytosol] + H2O [cytosol] → ADP [cytosol] + H+ [cytosol] + Phosphate [cytosol] + Core oligosaccharide lipid A [periplasm] | several | - | AAL19415_1 or AAL19918_1 | -
COLIPAabctex: Core oligosaccharide lipid A transport via ABC system (periplasm to extracellular) | ATP [cytosol] + H2O [cytosol] + Core oligosaccharide lipid A [periplasm] → ADP [cytosol] + H+ [cytosol] + Phosphate [cytosol] + Core oligosaccharide lipid A [extracellular space] | several | - | AAL22186_1 and AAL22187_1 and AAL22188_1 and AAL23298_1 and AAL23299_1 | -
LIPAHT2ex: Core oligosaccharide lipid A:hexadecanoate transferase (n-C16:0) (extracellular membrane) | Core oligosaccharide lipid A + H+ + Hexadecanoate (n-C16:0) → H2O + Hepta-acylated core oligosaccharide lipid A (E. coli) | extracellular space | - | AAL19579_1 | -
LIPAabcpp: Lipid A transport via ABC system (periplasm) | ATP [cytosol] + H2O [cytosol] + KDO(2)-lipid (A) [cytosol] → ADP [cytosol] + H+ [cytosol] + Phosphate [cytosol] + KDO(2)-lipid (A) [periplasm] | several | - | AAL19415_1 or AAL19918_1 | -
LIPAabctex: Lipid A transport via ABC system (periplasm to extracellular) | ATP [cytosol] + H2O [cytosol] + KDO(2)-lipid (A) [periplasm] → ADP [cytosol] + H+ [cytosol] + Phosphate [cytosol] + KDO(2)-lipid (A) [extracellular space] | several | - | AAL22186_1 and AAL22187_1 and AAL22188_1 and AAL23298_1 and AAL23299_1 | -
LIPAHTex: Lipid A:hexadecanoate transferase (n-C16:0) (extracellular membrane) | H+ + Hexadecanoate (n-C16:0) + KDO(2)-lipid (A) → H2O + Hepta-acylated KDO(2)-lipid (A) | extracellular space | - | AAL19579_1 | -
PETNT161pp: Phosphoethanolamine transferase (c-C16:1) | KDO(2)-lipid (A) + Phosphatidylethanolamine (dihexadec-9enoyl, n-C16:1) → 1,2-Diacyl-sn-glycerol (dihexadec-9-enoyl, n-C16:1) + Phosphoethanolamine KDO(2)-lipid (A) | periplasm | - | AAL22495_1 | -
ENLIPAabctex: Phosphoethanolamine lipid A transport via ABC system (periplasm to extracellular) | ATP [cytosol] + H2O [cytosol] + Phosphoethanolamine KDO(2)-lipid (A) [periplasm] → ADP [cytosol] + H+ [cytosol] + Phosphate [cytosol] + Phosphoethanolamine KDO(2)-lipid (A) [extracellular space] | several | - | AAL22186_1 and AAL22187_1 and AAL22188_1 and AAL23298_1 and AAL23299_1 | -
PETNT181pp: Phosphoethanolamine transferase (c-C16:1) | KDO(2)-lipid (A) + Phosphatidylethanolamine (dioctadec-11-enoyl, n-C18:1) → 1,2-Diacyl-sn-glycerol (dioctadec-11-enoyl, n-C18:1) + Phosphoethanolamine KDO(2)-lipid (A) | periplasm | - | AAL22495_1 | -
EDTXS3: Endotoxin Synthesis (palmitoleoyl ACP) | Cis-hexadec-9-enoyl-[acyl-carrier protein] (n-C16:1) + KDO(2)-lipid IV(A) → Acyl carrier protein + KDO(2)-lipid IV(A) with palmitoleoyl | cytosol | - | AAL21301_1 | -
EDTXS4: Endotoxin Synthesis (myristoyl transferase) | KDO(2)-lipid IV(A) with palmitoleoyl + Myristoyl-ACP (n-C14:0ACP) → Acyl carrier protein + Cold adapted KDO(2)-lipid (A) | cytosol | - | AAL20805_1 | -
LIPACabcpp: Lipid (cold) A transport via ABC system (periplasm) | ATP [cytosol] + H2O [cytosol] + Cold adapted KDO(2)-lipid (A) [cytosol] → ADP [cytosol] + H+ [cytosol] + Phosphate [cytosol] + Cold adapted KDO(2)-lipid (A) [periplasm] | several | - | AAL19918_1 | -
CLIPAabctex: Cold lipid A transport via ABC system (periplasm to extracellular) | ATP [cytosol] + H2O [cytosol] + Cold adapted KDO(2)-lipid (A) [periplasm] → ADP [cytosol] + H+ [cytosol] + Phosphate [cytosol] + Cold adapted KDO(2)-lipid (A) [extracellular space] | several | - | AAL22186_1 and AAL22187_1 and AAL22188_1 and AAL23298_1 and AAL23299_1 | -
S7PI: Sedoheptulose 7-phosphate isomerase | Sedoheptulose 7-phosphate → D-Glycero-D-manno-heptose 7-phosphate | cytosol | 5.3.1.28 | AAL19267_1 or AAL20058_1 or AAL22138_1 | -
GMHEPK: D-glycero-D-manno-heptose 7-phosphate kinase | ATP + D-Glycero-D-manno-heptose 7-phosphate → ADP + D-Glycero-D-manno-heptose 1,7-bisphosphate + H+ | cytosol | - | AAL22074_1 | -
GMHEPPA: D-glycero-D-manno-heptose 1,7-bisphosphate phosphatase | D-Glycero-D-manno-heptose 1,7-bisphosphate + H2O → D-Glycero-D-manno-heptose 1-phosphate + Phosphate | cytosol | - | AAL19211_1 | -
GMHEPAT: D-glycero-D-manno-hepose 1-phosphate adenyltransferase | ATP + D-Glycero-D-manno-heptose 1-phosphate + H+ → ADP-D-glycero-D-manno-heptose + Diphosphate | cytosol | 2.7.7.70 | AAL22074_1 | -
AGMHE: ADP-D-glycero-D-manno-heptose epimerase | ADP-D-glycero-D-manno-heptose → ADP-L-glycero-D-manno-heptose | cytosol | 5.1.3.20 | AAL22569_1 | -
UDPGDC: UDP-glucuronate C-4'' decarboxylase | NAD+ + UDP-D-glucuronate → CO2 + NADH + UDP-4-keto-pyranose | cytosol | 1.1.1.305 | AAL21200_1 | -
UDPKAAT: UDP-4''-ketopentose:UDP-4-amino-4-deoxy-L-arabinose aminotransferase | L-Glutamate + UDP-4-keto-pyranose ⇌ 2-Oxoglutarate + Uridine 5''-diphospho-{beta}-4-deoxy-4-amino-L-arabinose | cytosol | 2.6.1.87 | AAL21198_1 | -
ULA4NFT: UDP-L-Ara4N formyltransferase | 10-Formyltetrahydrofolate + Uridine 5''-diphospho-{beta}-4-deoxy-4-amino-L-arabinose → H+ + 5,6,7,8-Tetrahydrofolate + Uridine 5''-diphospho-{beta}-4-deoxy-4-formamido-L-arabinose | cytosol | 2.1.2.13 | AAL21200_1 | -